2702.174 (emmamglass/Gardnerella_Pangenome): Streptomycin biosynthesis
Organism: Gardnerella vaginalis
3 reactions and 3 genes.
The model file names no subsystems; reactions are grouped by the subsystem or pathway that their identifiers have in BiGG, VMH, KEGG or MetaCyc, so a group may be only a fragment of its pathway.
Identifiers like gva:HMPREF0424_1177 are KEGG genes, often of other species, which seem to stand in for this genome's matching genes.

1. Dtdp-Glucose 4,6-Dehydratase (rxn33182_c), EC 4.2.1.46
   dTDPglucose -> dTDP-4-oxo-6-deoxy-D-glucose + H2O  (cytosol)
   Genes: gva:HMPREF0424_1177

2. 1D-myo-inositol-3-phosphate lyase (isomerizing) (rxn38174_c), EC 5.5.1.4
   6-O-phosphonato-alpha-D-glucopyranose -> Inositol 3-phosphate  (cytosol)
   Genes: gva:HMPREF0424_1276

3. Myo-Inositol-1(Or 4)-Monophosphatase (rxn28001_c), EC 3.1.3.25
   H2O + Inositol 3-phosphate -> Phosphate + L-Inositol  (cytosol)
   Genes: gva:HMPREF0424_0896

Genes: gva:HMPREF0424_1177, gva:HMPREF0424_1276, gva:HMPREF0424_0896